One subsystem of KBase model GCF_000190595.1, a genome-scale metabolic model of Cellulophaga lytica DSM 7489: 3 reactions and 1 gene.
The model file names no subsystems; reactions are grouped by the subsystem or pathway that their identifiers have in BiGG, VMH, KEGG or MetaCyc, so a group may be only a fragment of its pathway.

reaction | equation | compartment | EC | gene rule | PMID
ATP:propanoate adenylyltransferase | PPi + Propionyladenylate → ATP + Propionate | cytosol | 6.2.1.1, 6.2.1.17 | acs [CELLY_RS09580] | -
Propanoate:CoA ligase (ADP-forming) | ATP + CoA + Propionate ⇌ ADP + Phosphate + Propionyl-CoA | cytosol | 6.2.1.13 | acs [CELLY_RS09580] | -
Propionyladenylate:CoA propionyltransferase | CoA + Propionyladenylate → AMP + H+ + Propionyl-CoA | cytosol | 6.2.1.1, 6.2.1.17 | acs [CELLY_RS09580] | -

Subsystem: Propanoate metabolism